Organism: Mus musculus
Category: Metabolic

## Description
A triglyceride (TG, triacylglycerol, TAG, or triacylglyceride) is an ester derived from glycerol and three fatty acids. Triglycerides are the main constituents of body fat in humans and other animals, as well as vegetable fat. They are also present in the blood to enable the bidirectional transference of adipose fat and blood glucose from the liver, and are a major component of human skin oils (Wikipedia). De novo biosynthesis of triglycerides is also known as the phosphatidic acid pathway, and it is mainly associated with the liver and adipose tissue. All membrane-localized enzymes are coloured dark green in the image. First, dihydroxyacetone phosphate (or glycerone phosphate) from glycolysis is used by the cytosolic enzyme glycerol-3-phosphate dehydrogenase [NAD(+)] to synthesize sn-glycerol 3-phosphate. Second, the mitochondrial outer membrane enzyme glycerol-3-phosphate acyltransferase esterifies an acyl-group to the sn-1 position of sn-glycerol 3-phosphate to form 1-acyl-sn-glycerol 3-phosphate (lysophosphatidic acid or LPA). The next three steps are localized to the endoplasmic reticulum membrane. The enzyme 1-acyl-sn-glycerol-3-phosphate acyltransferase converts LPA into phosphatidic acid (1,2-diacyl-sn-glycerol 3-phosphate) by esterifying an acyl-group to the sn-2 position of the glycerol backbone. Next, magnesium-dependent phosphatidate phosphatase catalyzes the conversion of phosphatidic acid into diacylglycerol. Last, the enzyme diacylglycerol O-acyltransferase synthesizes triacylglycerol from diacylglycerol and a fatty acyl-CoA.

## Proteins
Diacylglycerol O-acyltransferase 1 (Dgat1, Q9Z2A7); Glycerol-3-phosphate acyltransferase 1, mitochondrial (Gpam, Q61586); Phosphatidate phosphatase LPIN1 (Lpin1, Q91ZP3); 1-acyl-sn-glycerol-3-phosphate acyltransferase beta (Agpat2, Q8K3K7); Glycerol-3-phosphate dehydrogenase [NAD(+)], cytoplasmic (Gpd1, P13707)

## Metabolites
Adrenoyl-CoA; Coenzyme A; DG(16:1(9Z)/22:4(7Z,10Z,13Z,16Z)/0:0); Dihydroxyacetone phosphate; Glycerol 3-phosphate; Hydrogen Ion; LPA(16:1(9Z)/0:0); NAD; NADH; Osbondoyl-CoA; PA(16:1(9Z)/22:4(7Z,10Z,13Z,16Z)); Palmitoleyl-CoA; Phosphate; TG(16:1(9Z)/22:4(7Z,10Z,13Z,16Z)/22:5(4Z,7Z,10Z,13Z,16Z)); Water

## Reactions and transport
1. NADH + Dihydroxyacetone phosphate + Hydrogen Ion => NAD + Glycerol 3-phosphate; enzyme: Glycerol-3-phosphate dehydrogenase [NAD(+)], cytoplasmic (Gpd1)
2. Palmitoleyl-CoA + Glycerol 3-phosphate => Coenzyme A + LPA(16:1(9Z)/0:0); enzyme: Glycerol-3-phosphate acyltransferase 1, mitochondrial (Gpam)
3. Transport: LPA(16:1(9Z)/0:0) [Mitochondrial Outer Membrane] => LPA(16:1(9Z)/0:0) [Endoplasmic Reticulum Membrane]
4. LPA(16:1(9Z)/0:0) + Adrenoyl-CoA => Coenzyme A + PA(16:1(9Z)/22:4(7Z,10Z,13Z,16Z)); enzyme: 1-acyl-sn-glycerol-3-phosphate acyltransferase beta (Agpat2)
5. PA(16:1(9Z)/22:4(7Z,10Z,13Z,16Z)) + Water => DG(16:1(9Z)/22:4(7Z,10Z,13Z,16Z)/0:0) + Phosphate; enzyme: Phosphatidate phosphatase LPIN1 (Lpin1)
6. Osbondoyl-CoA + DG(16:1(9Z)/22:4(7Z,10Z,13Z,16Z)/0:0) => Coenzyme A + TG(16:1(9Z)/22:4(7Z,10Z,13Z,16Z)/22:5(4Z,7Z,10Z,13Z,16Z)); enzyme: Diacylglycerol O-acyltransferase 1 (Dgat1)

## Linked pathways
Glycolysis via Dihydroxyacetone phosphate

Pathway: De Novo Triacylglycerol Biosynthesis TG(16:1(9Z)/22:4(7Z,10Z,13Z,16Z)/22:5(4Z,7Z,10Z,13Z,16Z)) (SMP0065777, PW066787)